Lactobacillus jensenii 27-2-CHN (Tjmoutinho/Lactobacillus): Benzoate degradation
Organism: Lactobacillus jensenii
3 reactions and 3 genes.
The model file names no subsystems; reactions are grouped by the subsystem or pathway that their identifiers have in BiGG, VMH, KEGG or MetaCyc, so a group may be only a fragment of its pathway.

- NADP + (S)-3-Hydroxybutyryl-CoA ⇌ NADPH + H+ + Acetoacetyl-CoA in the cytosol. (S)-3-Hydroxybutanoyl-CoA:NADP+ oxidoreductase (EC 1.1.1.157), encoded by 575606_._3_._peg_._1386 or 575606_._3_._peg_._1386.
- H+ + 4-Carboxymuconolactone → CO2 + 3-oxoadipate-enol-lactone in the cytosol. 4-Carboxymuconolactone carboxy-lyase (EC 4.1.1.44), encoded by 575606_._3_._peg_._676 or 575606_._3_._peg_._677.
- H2O + NADP + CO2 + Quinol → NADPH + O2 + 2 H+ + 4-Hydroxybenzoate in the cytosol. 4-hydroxybenzoate,NADPH:oxygen oxidoreductase (1-hydroxylating, decarboxylating) (EC 1.14.13.64), no gene assigned.